One subsystem of SRR22360815_bin.4 (ParkinsonLab/Chicken_microbiome), a genome-scale metabolic model of an organism or community that the file does not name: 12 reactions and 3 genes.

1. Acetyl-CoA carbon-dioxide ligase, EC 2.1.3.15
   Acetyl-CoA + carboxybiotin -> Malonyl-CoA + BIOT  (cytosol)

2. Malonyl-CoA:[acyl-carrier-protein] S-malonyltransferase, EC 2.3.1.39
   Malonyl-CoA + ACP -> CoA + Malonyl-acyl-carrierprotein-  (cytosol)
   Genes: k141_109239_6736_7593
   KEGG R01626; MetaNetX MNXR101421

3. Octanoyl-[acyl-carrier protein]:malonyl-[acyl-carrier-protein] C-acyltransferase (decarboxylating), EC 2.3.1.179, 2.3.1.41
   H+ + Octanoyl-ACP + Malonyl-acyl-carrierprotein- -> CO2 + 3-oxodecanoyl-acp + ACP  (cytosol)
   Genes: k141_109239_5695_6600 or k141_49352_230_1459
   KEGG R04960; MetaNetX MNXR109251

4. acetyl-CoA:[acyl-carrier-protein] S-acetyltransferase, EC 2.3.1.180
   Acetyl-CoA + ACP <-> CoA + Acetyl-ACP  (cytosol)
   Genes: k141_109239_5695_6600
   KEGG R01624; MetaNetX MNXR95376

5. Acyl-[acyl-carrier-protein]:malonyl-[acyl-carrier-protein] C-acyltransferase (decarboxylating), EC 2.3.1.179, 2.3.1.41
   H+ + Malonyl-acyl-carrierprotein- + Acetyl-ACP -> CO2 + ACP + Acetoacetyl-ACP  (cytosol)
   Genes: k141_109239_5695_6600 or k141_49352_230_1459
   KEGG R04355; MetaNetX MNXR100912

6. Tetradecanoyl-[acyl-carrier protein]:malonyl-[acyl-carrier-protein] C-acyltransferase (decarboxylating), EC 2.3.1.179, 2.3.1.41
   H+ + Myristoyl-ACP + Malonyl-acyl-carrierprotein- -> CO2 + ACP + 3-oxohexadecanoyl-acp  (cytosol)
   Genes: k141_109239_5695_6600 or k141_49352_230_1459
   KEGG R04968; MetaNetX MNXR109257

7. dodecanoyl-[acyl-carrier-protein]:malonyl-[acyl-carrier-protein] C-acyltransferase (decarboxylating), EC 2.3.1.179, 2.3.1.41
   H+ + Dodecanoyl-ACP + Malonyl-acyl-carrierprotein- -> CO2 + ACP + 3-oxotetradecanoyl-acp  (cytosol)
   Genes: k141_109239_5695_6600 or k141_49352_230_1459
   KEGG R04726; MetaNetX MNXR109082

8. butyryl-[acyl-carrier protein]:malonyl-[acyl-carrier-protein] C-acyltransferase (decarboxylating), EC 2.3.1.179, 2.3.1.41
   H+ + Butyryl-ACP + Malonyl-acyl-carrierprotein- -> CO2 + ACP + 3-Oxohexanoyl-[acp]  (cytosol)
   Genes: k141_109239_5695_6600 or k141_49352_230_1459
   KEGG R04952; MetaNetX MNXR109245

9. Decanoyl-[acyl-carrier protein]:malonyl-[acyl-carrier-protein] C-acyltransferase (decarboxylating), EC 2.3.1.179, 2.3.1.41
   H+ + Decanoyl-ACP + Malonyl-acyl-carrierprotein- -> CO2 + ACP + 3-oxododecanoyl-acp  (cytosol)
   Genes: k141_109239_5695_6600 or k141_49352_230_1459
   KEGG R04963; MetaNetX MNXR109254

10. hexanoyl-[acyl-carrier protein]:malonyl-[acyl-carrier-protein] C-acyltransferase (decarboxylating), EC 2.3.1.179, 2.3.1.41
   H+ + Hexanoyl-ACP + Malonyl-acyl-carrierprotein- -> CO2 + ACP + 3-oxooctanoyl-acp  (cytosol)
   Genes: k141_109239_5695_6600 or k141_49352_230_1459
   KEGG R04957; MetaNetX MNXR109248

11. beta-ketoacyl-ACP synthase (2), EC 2.3.1.180
   H+ + Acetyl-CoA + Malonyl-acyl-carrierprotein- -> CoA + CO2 + Acetoacetyl-ACP  (cytosol)
   Genes: k141_109239_5695_6600
   KEGG R10707; MetaNetX MNXR100913

12. Acetyl-CoA:carbon-dioxide ligase (ADP-forming), EC 2.1.3.15
   Acetyl-CoA + Carboxybiotin-carboxyl-carrier protein -> Malonyl-CoA + Holo-[carboxylase]  (cytosol)
   KEGG R04386; MetaNetX MNXR95220

Genes: k141_109239_5695_6600, k141_49352_230_1459, k141_109239_6736_7593

Subsystem: fatty acid biosynthesis initiation I